Pathway: Methane metabolism - Variovorax sp. PAMC28562
KEGG pathway vax00680
Organism: Variovorax sp. PAMC28562 (Prokaryotes > Bacteria > Betaproteobacteria > Variovorax)
Derived from the reference map by orthology, which does not show that the pathway is active here.
Class: Metabolism > Energy metabolism

## Serine biosynthesis, glycerate-3P => serine (module M00020, complete in this genome)
1) 3-Phospho-D-glycerate => 3-Phosphonooxypyruvate. 3-Phospho-D-glycerate + NAD+ <=> 3-Phosphonooxypyruvate + NADH + H+ (R01513, EC 1.1.1.95). Catalysed by D-3-phosphoglycerate dehydrogenase / 2-oxoglutarate reductase: serA (H7F36_10430), H7F36_18600.
2) 3-Phosphonooxypyruvate => O-Phospho-L-serine. O-Phospho-L-serine + 2-Oxoglutarate <=> 3-Phosphonooxypyruvate + L-Glutamate (R04173, EC 2.6.1.52). Catalysed by phosphoserine aminotransferase: serC (H7F36_12185).
3) O-Phospho-L-serine => L-Serine. O-Phospho-L-serine + H2O <=> L-Serine + Orthophosphate (R00582, EC 3.1.3.3). Catalysed by phosphoserine phosphatase: serB (H7F36_18880).

## Formaldehyde assimilation, serine pathway (module M00346, partly present)
1) Glycine => L-Serine. 5,10-Methylenetetrahydrofolate + Glycine + H2O <=> Tetrahydrofolate + L-Serine (R00945, EC 2.1.2.1). Catalysed by glycine hydroxymethyltransferase: H7F36_19725.
2) L-Serine => Hydroxypyruvate. L-Serine + Glyoxylate <=> Hydroxypyruvate + Glycine (R00588, EC 2.6.1.45). Catalysed by alanine-glyoxylate transaminase / serine-glyoxylate transaminase / serine-pyruvate transaminase: H7F36_17690.
3) Hydroxypyruvate => D-Glycerate. Reaction R01388. No gene is listed for this step.
4) D-Glycerate => 2-Phospho-D-glycerate. D-Glycerate + ATP <=> 2-Phospho-D-glycerate + ADP (R08572, EC 2.7.1.165). Catalysed by glycerate 2-kinase: H7F36_11140.
5) 2-Phospho-D-glycerate <=> Phosphoenolpyruvate. 2-Phospho-D-glycerate <=> Phosphoenolpyruvate + H2O (R00658, EC 4.2.1.11). Catalysed by enolase 1/2/3: eno (H7F36_14005).
6) Phosphoenolpyruvate => Oxaloacetate. Orthophosphate + Oxaloacetate <=> H2O + Phosphoenolpyruvate + CO2 (R00345, EC 4.1.1.31). Catalysed by phosphoenolpyruvate carboxylase: ppc (H7F36_21965).
7) Oxaloacetate => (S)-Malate. (S)-Malate + NAD+ <=> Oxaloacetate + NADH + H+ (R00342, EC 1.1.1.37). Catalysed by malate dehydrogenase: H7F36_21610.
8) (S)-Malate => L-Malyl-CoA. Reaction R01256. No gene is listed for this step.
9) L-Malyl-CoA => Glyoxylate. Reaction R00473. No gene is listed for this step.
10) Glyoxylate => Glycine. Reaction R00588 (H7F36_17690), as in step 2 of module M00346.

## Further reactions
- Acetate <=> Acetyl phosphate. ATP + Acetate <=> ADP + Acetyl phosphate (R00315, EC 2.7.2.1). Catalysed by acetate kinase: H7F36_16715.
- Acetate <=> Acetyl-CoA. ATP + Acetate + CoA <=> AMP + Diphosphate + Acetyl-CoA (R00235, EC 6.2.1.1). Catalysed by acetyl-CoA synthetase: acs (H7F36_19105).
- (2R)-3-Sulfolactate => 3-Sulfopyruvate. (2R)-3-Sulfolactate + NAD+ <=> 3-Sulfopyruvate + NADH + H+ (R07136, EC 1.1.1.37). Catalysed by malate dehydrogenase: H7F36_21610.
- Glycerone phosphate <=> D-Fructose 1,6-bisphosphate. D-Fructose 1,6-bisphosphate <=> Glycerone phosphate + D-Glyceraldehyde 3-phosphate (R01068, EC 4.1.2.13). Catalysed by fructose-bisphosphate aldolase, class I: H7F36_04590.
- D-Fructose 1,6-bisphosphate => D-Fructose 6-phosphate. D-Fructose 1,6-bisphosphate + H2O <=> D-Fructose 6-phosphate + Orthophosphate (R00762, EC 3.1.3.11). Catalysed by fructose-1,6-bisphosphatase I: H7F36_11560.
- D-Fructose 6-phosphate => D-Fructose 1,6-bisphosphate. ATP + D-Fructose 6-phosphate <=> ADP + D-Fructose 1,6-bisphosphate (R00756, EC 2.7.1.11). Catalysed by ATP-dependent phosphofructokinase / diphosphate-dependent phosphofructokinase: H7F36_03805.
- L-Serine => 5,10-Methylenetetrahydromethanopterin. L-Serine + 5,6,7,8-Tetrahydromethanopterin <=> 5,10-Methylenetetrahydromethanopterin + Glycine + H2O (R09099, EC 2.1.2.1). Catalysed by glycine hydroxymethyltransferase: H7F36_19725.
- 2-Phospho-D-glycerate <=> 3-Phospho-D-glycerate (R01518, EC 5.4.2.11). Catalysed by 2,3-bisphosphoglycerate-dependent phosphoglycerate mutase: gpmA (H7F36_10565); 2,3-bisphosphoglycerate-dependent phosphoglycerate mutase: H7F36_01330, H7F36_09325.
- Formate => CO2. Formate + NAD+ <=> H+ + CO2 + NADH (R00519, EC 1.17.1.9). Catalysed by formate dehydrogenase major subunit: fdnG (H7F36_10760), fdhF (H7F36_11945); formate dehydrogenase iron-sulfur subunit: fdxH (H7F36_10755), H7F36_11950; formate dehydrogenase subunit delta: H7F36_11940; formate dehydrogenase subunit gamma: H7F36_10750, H7F36_11955.
- Pyruvate => Phosphoenolpyruvate. ATP + Pyruvate + H2O <=> AMP + Phosphoenolpyruvate + Orthophosphate (R00199, EC 2.7.9.2). Catalysed by pyruvate, water dikinase: ppsA (H7F36_21020).
- S-(Hydroxymethyl)glutathione => S-Formylglutathione. S-(Hydroxymethyl)glutathione + NAD+ <=> S-Formylglutathione + NADH + H+ (R06983, EC 1.1.1.284). Catalysed by S-(hydroxymethyl)glutathione dehydrogenase / alcohol dehydrogenase: H7F36_12470.
- S-Formylglutathione => Formate. S-Formylglutathione + H2O <=> Formate + Glutathione (R00527, EC 3.1.2.12). Catalysed by S-formylglutathione hydrolase: fghA (H7F36_12460).

## Modules complete in this genome
- Serine biosynthesis, glycerate-3P => serine (M00020)
